A KEGG organism pathway
Organism: Riemerella anatipestifer RA-CH-1 (Prokaryotes > Bacteria > Bacteroidota > Riemerella)
Derived from the reference map by orthology, which does not show that the pathway is active here.

[Interactions and regulation (reference wiring, genes placed by orthology)]
* Lipoprotein is linked to the complex of B739_1493 [lolD] + B739_1432 [lolC_E_F]/B739_0288 [lolC_E_F] (relation type not given).
* Lipopolysaccharide is linked to the complex of B739_0164 [lptB] + B739_0646 [lptG] + B739_1947 [lptF] (relation type not given).
* Phospholipid is linked to the complex of B739_1241 [mlaF] + B739_1242 [mlaE] + B739_0898 [mlaD] (relation type not given).

[Genes]
* B739_0898: hypothetical protein [K02067]
* B739_1242: hypothetical protein [K02066]
* B739_1241: ABC-type transport system involved in resistance to organic solvents, ATPase component [K02065]
* B739_1432: hypothetical protein [K09808]
* B739_0288: hypothetical protein [K09808]
* B739_1493: ABC-type antimicrobial peptide transport system, ATPase component [K09810; EC 7.6.2.-]
* B739_1947: hypothetical protein [K07091]
* B739_0646: hypothetical protein [K11720]
* B739_0164: ABC-type (unclassified) transport system, ATPase component [K06861; EC 7.5.2.5]
* B739_0192: hypothetical protein [K19341]
* B739_0191: hypothetical protein [K19340]
* B739_2103: hypothetical protein [K09811]
* B739_0881: putative ATPase involved in cell division [K09812]
* B739_0396: ABC-type multidrug transport system, ATPase and permease component [K11085; EC 7.5.2.6]
* B739_0940: ABC-type multidrug transport system, ATPase and permease component [K18889]
* B739_0232: ABC-type multidrug transport system, ATPase and permease component [K18890]

This pathway is ABC transporters - Riemerella anatipestifer RA-CH-1.
KEGG pathway rag02010
Class: Environmental Information Processing > Membrane transport

The ATP-binding cassette (ABC) transporters form one of the largest known protein families, and are widespread in bacteria, archaea, and eukaryotes. They couple ATP hydrolysis to active transport of a wide variety of substrates such as ions, sugars, lipids, sterols, peptides, proteins, and drugs. The structure of a prokaryotic ABC transporter usually consists of three components; typically two integral membrane proteins each having six transmembrane segments, two peripheral proteins that bind and hydrolyze ATP, and a periplasmic (or lipoprotein) substrate-binding protein. Many of the genes for the three components form operons as in fact observed in many bacterial and archaeal genomes. On the other hand, in a typical eukaryotic ABC transporter, the membrane spanning protein and the ATP-binding protein are fused, forming a multi-domain protein with the membrane-spanning domain (MSD) and the nucleotide-binding domain (NBD).
